blankName (saracardoso/Metabolic_Models): Transport reactions (part 15 of 21)
Organism: Homo sapiens
4034 reactions and 586 genes.

2968. Transport of GlnLysLys, Extracellular
   H+ [extracellular] + Glutaminyl-Lysyl-Lysine [extracellular] → H+ [cytosol] + Glutaminyl-Lysyl-Lysine [cytosol]
   Genes: SLC15A1 or SLC15A2 Closed in the default model.

2969. Transport of GlnLysTrp, Extracellular
   H+ [extracellular] + Glutaminyl-Lysyl-Tryptophan [extracellular] → H+ [cytosol] + Glutaminyl-Lysyl-Tryptophan [cytosol]
   Genes: SLC15A1 or SLC15A2 Closed in the default model.

2970. Transport of GlnProGlu, Extracellular
   H+ [extracellular] + Glutaminyl-Prolyl-Glutamate [extracellular] → H+ [cytosol] + Glutaminyl-Prolyl-Glutamate [cytosol]
   Genes: SLC15A1 or SLC15A2 Closed in the default model.

2971. Transport of GlnTrpGlu, Extracellular
   H+ [extracellular] + Glutaminyl-Tryptophanyl-Glutamate [extracellular] → H+ [cytosol] + Glutaminyl-Tryptophanyl-Glutamate [cytosol]
   Genes: SLC15A1 or SLC15A2 Closed in the default model.

2972. Transport of GlntyrLeu, Extracellular
   H+ [extracellular] + Glutaminyl-Tyrosyl-Leucine [extracellular] → H+ [cytosol] + Glutaminyl-Tyrosyl-Leucine [cytosol]
   Genes: SLC15A1 or SLC15A2 Closed in the default model.

2973. Transport of GluArgLeu, Extracellular
   H+ [extracellular] + Glutaminyl-Arginyl-Leucine [extracellular] → H+ [cytosol] + Glutaminyl-Arginyl-Leucine [cytosol]
   Genes: SLC15A1 or SLC15A2 Closed in the default model.

2974. Transport of GluAsnLeu, Extracellular
   H+ [extracellular] + Glutaminyl-Asparaginyl-Leucine [extracellular] → H+ [cytosol] + Glutaminyl-Asparaginyl-Leucine [cytosol]
   Genes: SLC15A1 or SLC15A2 Closed in the default model.

2975. Transport of GluGlu, Extracellular
   H+ [extracellular] + Glutamyl-Glutamate [extracellular] → H+ [cytosol] + Glutamyl-Glutamate [cytosol]
   Genes: SLC15A1 or SLC15A2 Closed in the default model.

2976. Transport of GluIleLys, Extracellular
   H+ [extracellular] + Glutamyl-Isoleucyl-Lysine [extracellular] → H+ [cytosol] + Glutamyl-Isoleucyl-Lysine [cytosol]
   Genes: SLC15A1 or SLC15A2 Closed in the default model.

2977. Transport of GluLeu, Extracellular
   H+ [extracellular] + Glutamyl-Leucine [extracellular] → H+ [cytosol] + Glutamyl-Leucine [cytosol]
   Genes: SLC15A1 or SLC15A2 Closed in the default model.

2978. Transport of GluMet, Extracellular
   H+ [extracellular] + Glutamyl-Methionine [extracellular] → H+ [cytosol] + Glutamyl-Methionine [cytosol]
   Genes: SLC15A1 or SLC15A2 Closed in the default model.

2979. Transport of GluMetHis, Extracellular
   H+ [extracellular] + Glutamyl-Methioninyl-Histidine [extracellular] → H+ [cytosol] + Glutamyl-Methioninyl-Histidine [cytosol]
   Genes: SLC15A1 or SLC15A2 Closed in the default model.

2980. Transport of GluThr, Extracellular
   H+ [extracellular] + Glutamyl-Threonine [extracellular] → H+ [cytosol] + Glutamyl-Threonine [cytosol]
   Genes: SLC15A1 or SLC15A2 Closed in the default model.

2981. Transport of GluThrLys, Extracellular
   H+ [extracellular] + Glutamyl-Threonyl-Lysine [extracellular] → H+ [cytosol] + Glutamyl-Threonyl-Lysine [cytosol]
   Genes: SLC15A1 or SLC15A2 Closed in the default model.

2982. Transport of GluTrpAla, Extracellular
   H+ [extracellular] + Glutamyl-Tryptophanyl-Alanine [extracellular] → H+ [cytosol] + Glutamyl-Tryptophanyl-Alanine [cytosol]
   Genes: SLC15A1 or SLC15A2 Closed in the default model.

2983. Transport of GlyHisAsn, Extracellular
   H+ [extracellular] + Glycyl-Histidyl-Asparagine [extracellular] → H+ [cytosol] + Glycyl-Histidyl-Asparagine [cytosol]
   Genes: SLC15A1 or SLC15A2 Closed in the default model.

2984. Transport of GlyHisLys, Extracellular
   H+ [extracellular] + Glycyl-Histidyl-Lysine [extracellular] → H+ [cytosol] + Glycyl-Histidyl-Lysine [cytosol]
   Genes: SLC15A1 or SLC15A2 Closed in the default model.

2985. Transport of GlyLysCys, Extracellular
   H+ [extracellular] + Glycyl-Lysyl-Cysteine [extracellular] → H+ [cytosol] + Glycyl-Lysyl-Cysteine [cytosol]
   Genes: SLC15A1 or SLC15A2 Closed in the default model.

2986. Transport of GlyLysPhe, Extracellular
   H+ [extracellular] + Glycyl-Lysyl-Phenylalanine [extracellular] → H+ [cytosol] + Glycyl-Lysyl-Phenylalanine [cytosol]
   Genes: SLC15A1 or SLC15A2 Closed in the default model.

2987. Transport of GlytyrLys, Extracellular
   H+ [extracellular] + Glycyl-Tyrosyl-Lysine [extracellular] → H+ [cytosol] + Glycyl-Tyrosyl-Lysine [cytosol]
   Genes: SLC15A1 or SLC15A2 Closed in the default model.

2988. Transport of GlyValHis, Extracellular
   H+ [extracellular] + Glycyl-Valyl-Histidine [extracellular] → H+ [cytosol] + Glycyl-Valyl-Histidine [cytosol]
   Genes: SLC15A1 or SLC15A2 Closed in the default model.

2989. Transport of HisArgCys, Extracellular
   H+ [extracellular] + Histidyl-Arginyl-Cysteine [extracellular] → H+ [cytosol] + Histidyl-Arginyl-Cysteine [cytosol]
   Genes: SLC15A1 or SLC15A2 Closed in the default model.

2990. Transport of HisArgSer, Extracellular
   H+ [extracellular] + Histidyl-Arginyl-Serine [extracellular] → H+ [cytosol] + Histidyl-Arginyl-Serine [cytosol]
   Genes: SLC15A1 or SLC15A2 Closed in the default model.

2991. Transport of HisAsp, Extracellular
   H+ [extracellular] + Histidyl-Aspartate [extracellular] → H+ [cytosol] + Histidyl-Aspartate [cytosol]
   Genes: SLC15A1 or SLC15A2 Closed in the default model.

2992. Transport of HisCysCys, Extracellular
   H+ [extracellular] + Histidyl-Cystyl-Cysteine [extracellular] → H+ [cytosol] + Histidyl-Cystyl-Cysteine [cytosol]
   Genes: SLC15A1 or SLC15A2 Closed in the default model.

2993. Transport of HisGlnAla, Extracellular
   H+ [extracellular] + Histidyl-Glutaminyl-Alanine [extracellular] → H+ [cytosol] + Histidyl-Glutaminyl-Alanine [cytosol]
   Genes: SLC15A1 or SLC15A2 Closed in the default model.

2994. Transport of HisGlu, Extracellular
   H+ [extracellular] + Histidyl-Glutamate [extracellular] → H+ [cytosol] + Histidyl-Glutamate [cytosol]
   Genes: SLC15A1 or SLC15A2 Closed in the default model.

2995. Transport of HisGluGln, Extracellular
   H+ [extracellular] + Histidyl-Glutamyl-Glutamine [extracellular] → H+ [cytosol] + Histidyl-Glutamyl-Glutamine [cytosol]
   Genes: SLC15A1 or SLC15A2 Closed in the default model.

2996. Transport of HisGlyLys, Extracellular
   H+ [extracellular] + Histidyl-Lysyl-Lysine [extracellular] → H+ [cytosol] + Histidyl-Lysyl-Lysine [cytosol]
   Genes: SLC15A1 or SLC15A2 Closed in the default model.

2997. Transport of HisHisLys, Extracellular
   H+ [extracellular] + Histidyl-Histidyl-Lysine [extracellular] → H+ [cytosol] + Histidyl-Histidyl-Lysine [cytosol]
   Genes: SLC15A1 or SLC15A2 Closed in the default model.

2998. Transport of HisLysAla, Extracellular
   H+ [extracellular] + Histidyl-Lysyl-Alanine [extracellular] → H+ [cytosol] + Histidyl-Lysyl-Alanine [cytosol]
   Genes: SLC15A1 or SLC15A2 Closed in the default model.

2999. Transport of HisLysGlu, Extracellular
   H+ [extracellular] + Histidyl-Lysyl-Glutamate [extracellular] → H+ [cytosol] + Histidyl-Lysyl-Glutamate [cytosol]
   Genes: SLC15A1 or SLC15A2 Closed in the default model.

3000. Transport of HisLysIle, Extracellular
   H+ [extracellular] + Histidyl-Lysyl-Isoleucine [extracellular] → H+ [cytosol] + Histidyl-Lysyl-Isoleucine [cytosol]
   Genes: SLC15A1 or SLC15A2 Closed in the default model.

3001. Transport of HisLysThr, Extracellular
   H+ [extracellular] + Histidyl-Lysyl-Threonine [extracellular] → H+ [cytosol] + Histidyl-Lysyl-Threonine [cytosol]
   Genes: SLC15A1 or SLC15A2 Closed in the default model.

3002. Transport of HisLysVal, Extracellular
   H+ [extracellular] + Histidyl-Lysyl-Valine [extracellular] → H+ [cytosol] + Histidyl-Lysyl-Valine [cytosol]
   Genes: SLC15A1 or SLC15A2 Closed in the default model.

3003. Transport of HisMet, Extracellular
   H+ [extracellular] + Histidyl-Methionine [extracellular] → H+ [cytosol] + Histidyl-Methionine [cytosol]
   Genes: SLC15A1 or SLC15A2 Closed in the default model.

3004. Transport of HisMetGln, Extracellular
   H+ [extracellular] + Histidyl-Methionyl-Glutamine [extracellular] → H+ [cytosol] + Histidyl-Methionyl-Glutamine [cytosol]
   Genes: SLC15A1 or SLC15A2 Closed in the default model.

3005. Transport of HisPheArg, Extracellular
   H+ [extracellular] + Histidyl-Phenylalanyl-Arginine [extracellular] → H+ [cytosol] + Histidyl-Phenylalanyl-Arginine [cytosol]
   Genes: SLC15A1 or SLC15A2 Closed in the default model.

3006. Transport of HisProLys, Extracellular
   H+ [extracellular] + Histidyl-Prolyl-Lysine [extracellular] → H+ [cytosol] + Histidyl-Prolyl-Lysine [cytosol]
   Genes: SLC15A1 or SLC15A2 Closed in the default model.

3007. Transport of HisTrpHis, Extracellular
   H+ [extracellular] + Histidyl-Tryptophanyl-Histidine [extracellular] → H+ [cytosol] + Histidyl-Tryptophanyl-Histidine [cytosol]
   Genes: SLC15A1 or SLC15A2 Closed in the default model.

3008. Transport of IleArgIle, Extracellular
   H+ [extracellular] + Isoleucyl-Arginyl-Isoleucine [extracellular] → H+ [cytosol] + Isoleucyl-Arginyl-Isoleucine [cytosol]
   Genes: SLC15A1 or SLC15A2 Closed in the default model.

3009. Transport of IleAsnHis, Extracellular
   H+ [extracellular] + Isoleucyl-Asparaginyl-Histidine [extracellular] → H+ [cytosol] + Isoleucyl-Asparaginyl-Histidine [cytosol]
   Genes: SLC15A1 or SLC15A2 Closed in the default model.

3010. Transport of IleAsp, Extracellular
   H+ [extracellular] + Isolecyl-Aspartate [extracellular] → H+ [cytosol] + Isolecyl-Aspartate [cytosol]
   Genes: SLC15A1 or SLC15A2 Closed in the default model.

3011. Transport of IleGlnGlu, Extracellular
   H+ [extracellular] + Isolecyl-Glutaminyl-Glutamate [extracellular] → H+ [cytosol] + Isolecyl-Glutaminyl-Glutamate [cytosol]
   Genes: SLC15A1 or SLC15A2 Closed in the default model.

3012. Transport of IleGlyArg, Extracellular
   H+ [extracellular] + Isolecyl-Glycyl-Arginine [extracellular] → H+ [cytosol] + Isolecyl-Glycyl-Arginine [cytosol]
   Genes: SLC15A1 or SLC15A2 Closed in the default model.

3013. Transport of IleProLys, Extracellular
   H+ [extracellular] + Isolecyl-Prolyl-Lysine [extracellular] → H+ [cytosol] + Isolecyl-Prolyl-Lysine [cytosol]
   Genes: SLC15A1 or SLC15A2 Closed in the default model.

3014. Transport of IleSerArg, Extracellular
   H+ [extracellular] + Isolecyl-Seryl-Arginine [extracellular] → H+ [cytosol] + Isolecyl-Seryl-Arginine [cytosol]
   Genes: SLC15A1 or SLC15A2 Closed in the default model.

3015. Transport of IleTrptyr, Extracellular
   H+ [extracellular] + Isolecyl-Tryptophanyl-Tyrosine [extracellular] → H+ [cytosol] + Isolecyl-Tryptophanyl-Tyrosine [cytosol]
   Genes: SLC15A1 or SLC15A2 Closed in the default model.

3016. Transport of LeuAlaArg, Extracellular
   H+ [extracellular] + Leucyl-Alanyl-Arginine [extracellular] → H+ [cytosol] + Leucyl-Alanyl-Arginine [cytosol]
   Genes: SLC15A1 or SLC15A2 Closed in the default model.

3017. Transport of LeuAsnAsp, Extracellular
   H+ [extracellular] + Leucyl-Asparaginyl-Aspartate [extracellular] → H+ [cytosol] + Leucyl-Asparaginyl-Aspartate [cytosol]
   Genes: SLC15A1 or SLC15A2 Closed in the default model.

3018. Transport of LeuAspLys, Extracellular
   H+ [extracellular] + Leucyl-Aspartyl-Lysine [extracellular] → H+ [cytosol] + Leucyl-Aspartyl-Lysine [cytosol]
   Genes: SLC15A1 or SLC15A2 Closed in the default model.

3019. Transport of LeuLeuTrp, Extracellular
   H+ [extracellular] + Leucyl-Leucyl-Tryptophan [extracellular] → H+ [cytosol] + Leucyl-Leucyl-Tryptophan [cytosol]
   Genes: SLC15A1 or SLC15A2 Closed in the default model.

3020. Transport of LeuPro, Extracellular
   H+ [extracellular] + Leucyl-Proline [extracellular] → H+ [cytosol] + Leucyl-Proline [cytosol]
   Genes: SLC15A1 or SLC15A2 Closed in the default model.

3021. Transport of LeuProArg, Extracellular
   H+ [extracellular] + Leucyl-Prolyl-Arginine [extracellular] → H+ [cytosol] + Leucyl-Prolyl-Arginine [cytosol]
   Genes: SLC15A1 or SLC15A2 Closed in the default model.

3022. Transport of LeuSerTrp, Extracellular
   H+ [extracellular] + Leucyl-Seryl-Tryptophan [extracellular] → H+ [cytosol] + Leucyl-Seryl-Tryptophan [cytosol]
   Genes: SLC15A1 or SLC15A2 Closed in the default model.

3023. Transport of LeuTrp, Extracellular
   H+ [extracellular] + Leucyl-Tryptophan [extracellular] → H+ [cytosol] + Leucyl-Tryptophan [cytosol]
   Genes: SLC15A1 or SLC15A2 Closed in the default model.

3024. Transport of LeuTrpArg, Extracellular
   H+ [extracellular] + Leucyl-Tryptophanyl-Arginine [extracellular] → H+ [cytosol] + Leucyl-Tryptophanyl-Arginine [cytosol]
   Genes: SLC15A1 or SLC15A2 Closed in the default model.

3025. Transport of Leutyrtyr, Extracellular
   H+ [extracellular] + Leucyl-Tyrosyl-Tyrosine [extracellular] → H+ [cytosol] + Leucyl-Tyrosyl-Tyrosine [cytosol]
   Genes: SLC15A1 or SLC15A2 Closed in the default model.

3026. Transport of LeuVal, Extracellular
   H+ [extracellular] + Leucyl-Valine [extracellular] → H+ [cytosol] + Leucyl-Valine [cytosol]
   Genes: SLC15A1 or SLC15A2 Closed in the default model.

3027. Transport of LysArgLeu, Extracellular
   H+ [extracellular] + Lysyl-Arginyl-Leucine [extracellular] → H+ [cytosol] + Lysyl-Arginyl-Leucine [cytosol]
   Genes: SLC15A1 or SLC15A2 Closed in the default model.

3028. Transport of LysCysHis, Extracellular
   H+ [extracellular] + Lysyl-Cysteinyl-Histidine [extracellular] → H+ [cytosol] + Lysyl-Cysteinyl-Histidine [cytosol]
   Genes: SLC15A1 or SLC15A2 Closed in the default model.

3029. Transport of LysGlnPhe, Extracellular
   H+ [extracellular] + Lysyl-Glutaminyl-Phenylalanine [extracellular] → H+ [cytosol] + Lysyl-Glutaminyl-Phenylalanine [cytosol]
   Genes: SLC15A1 or SLC15A2 Closed in the default model.

3030. Transport of LysGluGlu, Extracellular
   H+ [extracellular] + Lysyl-Glutamyl-Glutamate [extracellular] → H+ [cytosol] + Lysyl-Glutamyl-Glutamate [cytosol]
   Genes: SLC15A1 or SLC15A2 Closed in the default model.

3031. Transport of LysLysLys, Extracellular
   H+ [extracellular] + Lysyl-Lysyl-Lysine [extracellular] → H+ [cytosol] + Lysyl-Lysyl-Lysine [cytosol]
   Genes: SLC15A1 or SLC15A2 Closed in the default model.

3032. Transport of LysPheIle, Extracellular
   H+ [extracellular] + Lysyl-Phenylalanyl-Isoleucine [extracellular] → H+ [cytosol] + Lysyl-Phenylalanyl-Isoleucine [cytosol]
   Genes: SLC15A1 or SLC15A2 Closed in the default model.

3033. Transport of LysTrpArg, Extracellular
   H+ [extracellular] + Lysyl-Tryptophanyl-Arginine [extracellular] → H+ [cytosol] + Lysyl-Tryptophanyl-Arginine [cytosol]
   Genes: SLC15A1 or SLC15A2 Closed in the default model.

3034. Transport of LystyrIle, Extracellular
   H+ [extracellular] + Lysyl-Tyrosyl-Isoleucine [extracellular] → H+ [cytosol] + Lysyl-Tyrosyl-Isoleucine [cytosol]
   Genes: SLC15A1 or SLC15A2 Closed in the default model.

3035. Transport of LysValPhe, Extracellular
   H+ [extracellular] + Lysyl-Valyl-Phenylalanine [extracellular] → H+ [cytosol] + Lysyl-Valyl-Phenylalanine [cytosol]
   Genes: SLC15A1 or SLC15A2 Closed in the default model.

3036. Transport of LysValTrp, Extracellular
   H+ [extracellular] + Lysyl-Valyl-Tryptophan [extracellular] → H+ [cytosol] + Lysyl-Valyl-Tryptophan [cytosol]
   Genes: SLC15A1 or SLC15A2 Closed in the default model.

3037. Transport of MetArgLeu, Extracellular
   H+ [extracellular] + Methionyl-Arginyl-Leucine [extracellular] → H+ [cytosol] + Methionyl-Arginyl-Leucine [cytosol]
   Genes: SLC15A1 or SLC15A2 Closed in the default model.

3038. Transport of MetAsntyr, Extracellular
   H+ [extracellular] + Methionyl-Asparaginyl-Tyrosine [extracellular] → H+ [cytosol] + Methionyl-Asparaginyl-Tyrosine [cytosol]
   Genes: SLC15A1 or SLC15A2 Closed in the default model.

3039. Transport of MetGlntyr, Extracellular
   H+ [extracellular] + Methionyl-Glutaminyl-Tyrosine [extracellular] → H+ [cytosol] + Methionyl-Glutaminyl-Tyrosine [cytosol]
   Genes: SLC15A1 or SLC15A2 Closed in the default model.

3040. Transport of MetGlyArg, Extracellular
   H+ [extracellular] + Methionyl-Glycyl-Arginine [extracellular] → H+ [cytosol] + Methionyl-Glycyl-Arginine [cytosol]
   Genes: SLC15A1 or SLC15A2 Closed in the default model.

3041. Transport of MetHisLys, Extracellular
   H+ [extracellular] + Methionyl-Histidyl-Lysine [extracellular] → H+ [cytosol] + Methionyl-Histidyl-Lysine [cytosol]
   Genes: SLC15A1 or SLC15A2 Closed in the default model.

3042. Transport of MetMetIle, Extracellular
   H+ [extracellular] + Methionyl-Methionyl-Isoleucine [extracellular] → H+ [cytosol] + Methionyl-Methionyl-Isoleucine [cytosol]
   Genes: SLC15A1 or SLC15A2 Closed in the default model.

3043. Transport of MetPheArg, Extracellular
   H+ [extracellular] + Methionyl-Phenylalanyl-Arginine [extracellular] → H+ [cytosol] + Methionyl-Phenylalanyl-Arginine [cytosol]
   Genes: SLC15A1 or SLC15A2 Closed in the default model.

3044. Transport of MetTrpPhe, Extracellular
   H+ [extracellular] + Methionyl-Tryptophanyl-Phenylalanine [extracellular] → H+ [cytosol] + Methionyl-Tryptophanyl-Phenylalanine [cytosol]
   Genes: SLC15A1 or SLC15A2 Closed in the default model.

3045. Transport of PheAsnMet, Extracellular
   H+ [extracellular] + Phenylalanyl-Asparaginyl-Methionine [extracellular] → H+ [cytosol] + Phenylalanyl-Asparaginyl-Methionine [cytosol]
   Genes: SLC15A1 or SLC15A2 Closed in the default model.

3046. Transport of PheAsp, Extracellular
   H+ [extracellular] + Phenylalanyl-Aspartate [extracellular] → H+ [cytosol] + Phenylalanyl-Aspartate [cytosol]
   Genes: SLC15A1 or SLC15A2 Closed in the default model.

3047. Transport of PheGlnPhe, Extracellular
   H+ [extracellular] + Phenylalanyl-Glutaminyl-Phenylalanine [extracellular] → H+ [cytosol] + Phenylalanyl-Glutaminyl-Phenylalanine [cytosol]
   Genes: SLC15A1 or SLC15A2 Closed in the default model.

3048. Transport of PheLeu, Extracellular
   H+ [extracellular] + Phenylalanyl-Leucine [extracellular] → H+ [cytosol] + Phenylalanyl-Leucine [cytosol]
   Genes: SLC15A1 or SLC15A2 Closed in the default model.

3049. Transport of PheLeuAsp, Extracellular
   H+ [extracellular] + Phenylalanyl-Leucyl-Aspartate [extracellular] → H+ [cytosol] + Phenylalanyl-Leucyl-Aspartate [cytosol]
   Genes: SLC15A1 or SLC15A2 Closed in the default model.

3050. Transport of PheLeuHis, Extracellular
   H+ [extracellular] + Phenylalanyl-Leucyl-Histidine [extracellular] → H+ [cytosol] + Phenylalanyl-Leucyl-Histidine [cytosol]
   Genes: SLC15A1 or SLC15A2 Closed in the default model.

3051. Transport of PheLysAla, Extracellular
   H+ [extracellular] + Phenylalanyl-Lysyl-Alanine [extracellular] → H+ [cytosol] + Phenylalanyl-Lysyl-Alanine [cytosol]
   Genes: SLC15A1 or SLC15A2 Closed in the default model.

3052. Transport of PheLysPro, Extracellular
   H+ [extracellular] + Phenylalanyl-Lysyl-Proline [extracellular] → H+ [cytosol] + Phenylalanyl-Lysyl-Proline [cytosol]
   Genes: SLC15A1 or SLC15A2 Closed in the default model.

3053. Transport of PhePhe, Extracellular
   H+ [extracellular] + Phenylalanyl-Phenylalanine [extracellular] → H+ [cytosol] + Phenylalanyl-Phenylalanine [cytosol]
   Genes: SLC15A1 or SLC15A2 Closed in the default model.

3054. Transport of PhePheAsn, Extracellular
   H+ [extracellular] + Phenylalanyl-Phenylalaninyl-Asparagine [extracellular] → H+ [cytosol] + Phenylalanyl-Phenylalaninyl-Asparagine [cytosol]
   Genes: SLC15A1 or SLC15A2 Closed in the default model.

3055. Transport of PhePheThr, Extracellular
   H+ [extracellular] + Phenylalanyl-Phenylalaninyl-Threonine [extracellular] → H+ [cytosol] + Phenylalanyl-Phenylalaninyl-Threonine [cytosol]
   Genes: SLC15A1 or SLC15A2 Closed in the default model.

3056. Transport of PheProArg, Extracellular
   H+ [extracellular] + Phenylalanyl-Prolyl-Arginine [extracellular] → H+ [cytosol] + Phenylalanyl-Prolyl-Arginine [cytosol]
   Genes: SLC15A1 or SLC15A2 Closed in the default model.

3057. Transport of PheSerTrp, Extracellular
   H+ [extracellular] + Phenylalanyl-Seryl-Tryptophan [extracellular] → H+ [cytosol] + Phenylalanyl-Seryl-Tryptophan [cytosol]
   Genes: SLC15A1 or SLC15A2 Closed in the default model.

3058. Transport of PheThrLys, Extracellular
   H+ [extracellular] + Phenylalanyl-Threonyl-Lysine [extracellular] → H+ [cytosol] + Phenylalanyl-Threonyl-Lysine [cytosol]
   Genes: SLC15A1 or SLC15A2 Closed in the default model.

3059. Transport of PheTrpLeu, Extracellular
   H+ [extracellular] + Phenylalanyl-Tryptophanyl-Leucine [extracellular] → H+ [cytosol] + Phenylalanyl-Tryptophanyl-Leucine [cytosol]
   Genes: SLC15A1 or SLC15A2 Closed in the default model.

3060. Transport of Phetyr, Extracellular
   H+ [extracellular] + Phenylalanyl-Tyrosine [extracellular] → H+ [cytosol] + Phenylalanyl-Tyrosine [cytosol]
   Genes: SLC15A1 or SLC15A2 Closed in the default model.

3061. Transport of PhetyrGln, Extracellular
   H+ [extracellular] + Phenylalanyl-Tyrosinyl-Glutamine [extracellular] → H+ [cytosol] + Phenylalanyl-Tyrosinyl-Glutamine [cytosol]
   Genes: SLC15A1 or SLC15A2 Closed in the default model.

3062. Transport of PhetyrLys, Extracellular
   H+ [extracellular] + Phenylalanyl-Tyrosinyl-Lysine [extracellular] → H+ [cytosol] + Phenylalanyl-Tyrosinyl-Lysine [cytosol]
   Genes: SLC15A1 or SLC15A2 Closed in the default model.

3063. Transport of ProArgAsp, Extracellular
   H+ [extracellular] + Prolyl-Arginyl-Aspartate [extracellular] → H+ [cytosol] + Prolyl-Arginyl-Aspartate [cytosol]
   Genes: SLC15A1 or SLC15A2 Closed in the default model.

3064. Transport of ProArgCys, Extracellular
   H+ [extracellular] + Prolyl-Arginyl-Cysteine [extracellular] → H+ [cytosol] + Prolyl-Arginyl-Cysteine [cytosol]
   Genes: SLC15A1 or SLC15A2 Closed in the default model.

3065. Transport of ProAsnCys, Extracellular
   H+ [extracellular] + Prolyl-Asparaginyl-Cysteine [extracellular] → H+ [cytosol] + Prolyl-Asparaginyl-Cysteine [cytosol]
   Genes: SLC15A1 or SLC15A2 Closed in the default model.

3066. Transport of ProCys, Extracellular
   H+ [extracellular] + Prolyl-Cysteine [extracellular] → H+ [cytosol] + Prolyl-Cysteine [cytosol]
   Genes: SLC15A1 or SLC15A2 Closed in the default model.

3067. Transport of ProGlnPro, Extracellular
   H+ [extracellular] + Prolyl-Glutaminyl-Proline [extracellular] → H+ [cytosol] + Prolyl-Glutaminyl-Proline [cytosol]
   Genes: SLC15A1 or SLC15A2 Closed in the default model.

3068. Transport of ProGluLys, Extracellular
   H+ [extracellular] + Prolyl-Glutamatsyl-Lysine [extracellular] → H+ [cytosol] + Prolyl-Glutamatsyl-Lysine [cytosol]
   Genes: SLC15A1 or SLC15A2 Closed in the default model.

3069. Transport of ProHis, Extracellular
   H+ [extracellular] + Prolyl-Histidine [extracellular] → H+ [cytosol] + Prolyl-Histidine [cytosol]
   Genes: SLC15A1 or SLC15A2 Closed in the default model.

3070. Transport of ProHistyr, Extracellular
   H+ [extracellular] + Prolyl-Histidyl-Tyrosine [extracellular] → H+ [cytosol] + Prolyl-Histidyl-Tyrosine [cytosol]
   Genes: SLC15A1 or SLC15A2 Closed in the default model.

3071. Transport of ProLeuArg, Extracellular
   H+ [extracellular] + Prolyl-Leucyl-Arginine [extracellular] → H+ [cytosol] + Prolyl-Leucyl-Arginine [cytosol]
   Genes: SLC15A1 or SLC15A2 Closed in the default model.

3072. Transport of ProLysPro, Extracellular
   H+ [extracellular] + Prolyl-Lysyl-Proline [extracellular] → H+ [cytosol] + Prolyl-Lysyl-Proline [cytosol]
   Genes: SLC15A1 or SLC15A2 Closed in the default model.

3073. Transport of ProPhe, Extracellular
   H+ [extracellular] + Prolyl-Phenylalanine [extracellular] → H+ [cytosol] + Prolyl-Phenylalanine [cytosol]
   Genes: SLC15A1 or SLC15A2 Closed in the default model.

3074. Transport of ProProArg, Extracellular
   H+ [extracellular] + Prolyl-Prolyl-Arginine [extracellular] → H+ [cytosol] + Prolyl-Prolyl-Arginine [cytosol]
   Genes: SLC15A1 or SLC15A2 Closed in the default model.

3075. Transport of ProProPro, Extracellular
   H+ [extracellular] + Prolyl-Prolyl-Proline [extracellular] → H+ [cytosol] + Prolyl-Prolyl-Proline [cytosol]
   Genes: SLC15A1 or SLC15A2 Closed in the default model.

3076. Transport of ProTrpLys, Extracellular
   H+ [extracellular] + Prolyl-Tryptophanyl-Lysine [extracellular] → H+ [cytosol] + Prolyl-Tryptophanyl-Lysine [cytosol]
   Genes: SLC15A1 or SLC15A2 Closed in the default model.

3077. Transport of ProTrpThr, Extracellular
   H+ [extracellular] + Prolyl-Tryptophanyl-Threonine [extracellular] → H+ [cytosol] + Prolyl-Tryptophanyl-Threonine [cytosol]
   Genes: SLC15A1 or SLC15A2 Closed in the default model.

3078. Transport of ProValGln, Extracellular
   H+ [extracellular] + Prolyl-Valyl-Glutamine [extracellular] → H+ [cytosol] + Prolyl-Valyl-Glutamine [cytosol]
   Genes: SLC15A1 or SLC15A2 Closed in the default model.

3079. Transport of SerArgAla, Extracellular
   H+ [extracellular] + Seryl-Arginyl-Alanine [extracellular] → H+ [cytosol] + Seryl-Arginyl-Alanine [cytosol]
   Genes: SLC15A1 or SLC15A2 Closed in the default model.

3080. Transport of SerArgTrp, Extracellular
   H+ [extracellular] + Seryl-Arginyl-Tryptophan [extracellular] → H+ [cytosol] + Seryl-Arginyl-Tryptophan [cytosol]
   Genes: SLC15A1 or SLC15A2 Closed in the default model.

3081. Transport of SerCysArg, Extracellular
   H+ [extracellular] + Seryl-Cysteinyl-Arginine [extracellular] → H+ [cytosol] + Seryl-Cysteinyl-Arginine [cytosol]
   Genes: SLC15A1 or SLC15A2 Closed in the default model.

3082. Transport of SerGlyGlu, Extracellular
   H+ [extracellular] + Seryl-Glycyl-Glutamate [extracellular] → H+ [cytosol] + Seryl-Glycyl-Glutamate [cytosol]
   Genes: SLC15A1 or SLC15A2 Closed in the default model.

3083. Transport of SerLysHis, Extracellular
   H+ [extracellular] + Seryl-Lysyl-Histidine [extracellular] → H+ [cytosol] + Seryl-Lysyl-Histidine [cytosol]
   Genes: SLC15A1 or SLC15A2 Closed in the default model.

3084. Transport of SerPheLys, Extracellular
   H+ [extracellular] + Seryl-Phenylalanyl-Lysine [extracellular] → H+ [cytosol] + Seryl-Phenylalanyl-Lysine [cytosol]
   Genes: SLC15A1 or SLC15A2 Closed in the default model.

3085. Transport of SerTrpHis, Extracellular
   H+ [extracellular] + Seryl-Tryptophanyl-Histidine [extracellular] → H+ [cytosol] + Seryl-Tryptophanyl-Histidine [cytosol]
   Genes: SLC15A1 or SLC15A2 Closed in the default model.

3086. Transport of ThrArgtyr, Extracellular
   H+ [extracellular] + Threonyl-Arginyl-Tyrosine [extracellular] → H+ [cytosol] + Threonyl-Arginyl-Tyrosine [cytosol]
   Genes: SLC15A1 or SLC15A2 Closed in the default model.

3087. Transport of ThrAsntyr, Extracellular
   H+ [extracellular] + Threonyl-Asparaginyl-Tyrosine [extracellular] → H+ [cytosol] + Threonyl-Asparaginyl-Tyrosine [cytosol]
   Genes: SLC15A1 or SLC15A2 Closed in the default model.

3088. Transport of ThrGlnGlu, Extracellular
   H+ [extracellular] + Threonyl-Glutaminyl-Glutamate [extracellular] → H+ [cytosol] + Threonyl-Glutaminyl-Glutamate [cytosol]
   Genes: SLC15A1 or SLC15A2 Closed in the default model.

3089. Transport of ThrGlntyr, Extracellular
   H+ [extracellular] + Threonyl-Glutaminyl-Tyrosine [extracellular] → H+ [cytosol] + Threonyl-Glutaminyl-Tyrosine [cytosol]
   Genes: SLC15A1 or SLC15A2 Closed in the default model.

3090. Transport of ThrHisHis, Extracellular
   H+ [extracellular] + Threonyl-Histidinyl-Histidine [extracellular] → H+ [cytosol] + Threonyl-Histidinyl-Histidine [cytosol]
   Genes: SLC15A1 or SLC15A2 Closed in the default model.

3091. Transport of ThrIleArg, Extracellular
   H+ [extracellular] + Threonyl-Isoleucyl-Arginine [extracellular] → H+ [cytosol] + Threonyl-Isoleucyl-Arginine [cytosol]
   Genes: SLC15A1 or SLC15A2 Closed in the default model.

3092. Transport of ThrMetArg, Extracellular
   H+ [extracellular] + Threonyl-Methionyl-Arginine [extracellular] → H+ [cytosol] + Threonyl-Methionyl-Arginine [cytosol]
   Genes: SLC15A1 or SLC15A2 Closed in the default model.

3093. Transport of ThrPheArg, Extracellular
   H+ [extracellular] + Threonyl-Phenylalanyl-Arginine [extracellular] → H+ [cytosol] + Threonyl-Phenylalanyl-Arginine [cytosol]
   Genes: SLC15A1 or SLC15A2 Closed in the default model.

3094. Transport of ThrSerArg, Extracellular
   H+ [extracellular] + Threonyl-Seryl-Arginine [extracellular] → H+ [cytosol] + Threonyl-Seryl-Arginine [cytosol]
   Genes: SLC15A1 or SLC15A2 Closed in the default model.

3095. Transport of ThrThrArg, Extracellular
   H+ [extracellular] + Threonyl-Threonyl-Arginine [extracellular] → H+ [cytosol] + Threonyl-Threonyl-Arginine [cytosol]
   Genes: SLC15A1 or SLC15A2 Closed in the default model.

3096. Transport of ThrtyrMet, Extracellular
   H+ [extracellular] + Threonyl-Tyrosyl-Methionine [extracellular] → H+ [cytosol] + Threonyl-Tyrosyl-Methionine [cytosol]
   Genes: SLC15A1 or SLC15A2 Closed in the default model.

3097. Transport of TrpAlaPro, Extracellular
   H+ [extracellular] + Tryptophanyl-Alanyl-Proline [extracellular] → H+ [cytosol] + Tryptophanyl-Alanyl-Proline [cytosol]
   Genes: SLC15A1 or SLC15A2 Closed in the default model.

3098. Transport of TrpArgAla, Extracellular
   H+ [extracellular] + Tryptophanyl-Arginyl-Alanine [extracellular] → H+ [cytosol] + Tryptophanyl-Arginyl-Alanine [cytosol]
   Genes: SLC15A1 or SLC15A2 Closed in the default model.

3099. Transport of TrpAspAsp, Extracellular
   H+ [extracellular] + Tryptophanyl-Aspartyl-Aspartate [extracellular] → H+ [cytosol] + Tryptophanyl-Aspartyl-Aspartate [cytosol]
   Genes: SLC15A1 or SLC15A2 Closed in the default model.

3100. Transport of TrpGlnGln, Extracellular
   H+ [extracellular] + Tryptophanyl-Glutaminyl-Glutamine [extracellular] → H+ [cytosol] + Tryptophanyl-Glutaminyl-Glutamine [cytosol]
   Genes: SLC15A1 or SLC15A2 Closed in the default model.

3101. Transport of TrpGluGly, Extracellular
   H+ [extracellular] + Tryptophanyl-Glutamyl-Glycine [extracellular] → H+ [cytosol] + Tryptophanyl-Glutamyl-Glycine [cytosol]
   Genes: SLC15A1 or SLC15A2 Closed in the default model.

3102. Transport of TrpGluLeu, Extracellular
   H+ [extracellular] + Tryptophanyl-Glutamyl-Leucine [extracellular] → H+ [cytosol] + Tryptophanyl-Glutamyl-Leucine [cytosol]
   Genes: SLC15A1 or SLC15A2 Closed in the default model.

3103. Transport of TrpGluPro, Extracellular
   H+ [extracellular] + Tryptophanyl-Glutamyl-Proline [extracellular] → H+ [cytosol] + Tryptophanyl-Glutamyl-Proline [cytosol]
   Genes: SLC15A1 or SLC15A2 Closed in the default model.

3104. Transport of TrpGlutyr, Extracellular
   H+ [extracellular] + Tryptophanyl-Glutamyl-Tyrosine [extracellular] → H+ [cytosol] + Tryptophanyl-Glutamyl-Tyrosine [cytosol]
   Genes: SLC15A1 or SLC15A2 Closed in the default model.

3105. Transport of TrpGlyLeu, Extracellular
   H+ [extracellular] + Tryptophanyl-Glycyl-Leucine [extracellular] → H+ [cytosol] + Tryptophanyl-Glycyl-Leucine [cytosol]
   Genes: SLC15A1 or SLC15A2 Closed in the default model.

3106. Transport of TrpGlyPhe, Extracellular
   H+ [extracellular] + Tryptophanyl-Glycyl-Phenylalanine [extracellular] → H+ [cytosol] + Tryptophanyl-Glycyl-Phenylalanine [cytosol]
   Genes: SLC15A1 or SLC15A2 Closed in the default model.

3107. Transport of TrpGlyVal, Extracellular
   H+ [extracellular] + Tryptophanyl-Glycyl-Valine [extracellular] → H+ [cytosol] + Tryptophanyl-Glycyl-Valine [cytosol]
   Genes: SLC15A1 or SLC15A2 Closed in the default model.

3108. Transport of TrpHisMet, Extracellular
   H+ [extracellular] + Tryptophanyl-Histidyl-Methionine [extracellular] → H+ [cytosol] + Tryptophanyl-Histidyl-Methionine [cytosol]
   Genes: SLC15A1 or SLC15A2 Closed in the default model.

3109. Transport of TrpIleLys, Extracellular
   H+ [extracellular] + Tryptophanyl-Isoleucyl-Lysine [extracellular] → H+ [cytosol] + Tryptophanyl-Isoleucyl-Lysine [cytosol]
   Genes: SLC15A1 or SLC15A2 Closed in the default model.

3110. Transport of TrpIleTrp, Extracellular
   H+ [extracellular] + Tryptophanyl-Isoleucyl-Tryptophan [extracellular] → H+ [cytosol] + Tryptophanyl-Isoleucyl-Tryptophan [cytosol]
   Genes: SLC15A1 or SLC15A2 Closed in the default model.

3111. Transport of TrpLeuVal, Extracellular
   H+ [extracellular] + Tryptophanyl-Leucyl-Valine [extracellular] → H+ [cytosol] + Tryptophanyl-Leucyl-Valine [cytosol]
   Genes: SLC15A1 or SLC15A2 Closed in the default model.

3112. Transport of TrpLys, Extracellular
   H+ [extracellular] + Tryptophanyl-Lysine [extracellular] → H+ [cytosol] + Tryptophanyl-Lysine [cytosol]
   Genes: SLC15A1 or SLC15A2 Closed in the default model.

3113. Transport of TrpMetArg, Extracellular
   H+ [extracellular] + Tryptophanyl-Methionyl-Arginine [extracellular] → H+ [cytosol] + Tryptophanyl-Methionyl-Arginine [cytosol]
   Genes: SLC15A1 or SLC15A2 Closed in the default model.

3114. Transport of TrpMetVal, Extracellular
   H+ [extracellular] + Tryptophanyl-Methionyl-Valine [extracellular] → H+ [cytosol] + Tryptophanyl-Methionyl-Valine [cytosol]
   Genes: SLC15A1 or SLC15A2 Closed in the default model.

3115. Transport of TrpPhe, Extracellular
   H+ [extracellular] + Tryptophanyl-Phenylalanine [extracellular] → H+ [cytosol] + Tryptophanyl-Phenylalanine [cytosol]
   Genes: SLC15A1 or SLC15A2 Closed in the default model.

3116. Transport of TrpProGly, Extracellular
   H+ [extracellular] + Tryptophanyl-Prolyl-Glycine [extracellular] → H+ [cytosol] + Tryptophanyl-Prolyl-Glycine [cytosol]
   Genes: SLC15A1 or SLC15A2 Closed in the default model.

3117. Transport of TrpProLeu, Extracellular
   H+ [extracellular] + Tryptophanyl-Prolyl-Leucine [extracellular] → H+ [cytosol] + Tryptophanyl-Prolyl-Leucine [cytosol]
   Genes: SLC15A1 or SLC15A2 Closed in the default model.

3118. Transport of TrpProVal, Extracellular
   H+ [extracellular] + Tryptophanyl-Prolyl-Valine [extracellular] → H+ [cytosol] + Tryptophanyl-Prolyl-Valine [cytosol]
   Genes: SLC15A1 or SLC15A2 Closed in the default model.

3119. Transport of TrpSertyr, Extracellular
   H+ [extracellular] + Tryptophanyl-Seryl-Tyrosine [extracellular] → H+ [cytosol] + Tryptophanyl-Seryl-Tyrosine [cytosol]
   Genes: SLC15A1 or SLC15A2 Closed in the default model.

3120. Transport of TrpThrGlu, Extracellular
   H+ [extracellular] + Tryptophanyl-Threonyl-Glutamate [extracellular] → H+ [cytosol] + Tryptophanyl-Threonyl-Glutamate [cytosol]
   Genes: SLC15A1 or SLC15A2 Closed in the default model.

3121. Transport of TrpThrIle, Extracellular
   H+ [extracellular] + Tryptophanyl-Threonyl-Isoleucine [extracellular] → H+ [cytosol] + Tryptophanyl-Threonyl-Isoleucine [cytosol]
   Genes: SLC15A1 or SLC15A2 Closed in the default model.

3122. Transport of TrpThrtyr, Extracellular
   H+ [extracellular] + Tryptophanyl-Threonyl-Tyrosine [extracellular] → H+ [cytosol] + Tryptophanyl-Threonyl-Tyrosine [cytosol]
   Genes: SLC15A1 or SLC15A2 Closed in the default model.

3123. Transport of TrptyrGln, Extracellular
   H+ [extracellular] + Tryptophanyl-Tyrosyl-Glutamine [extracellular] → H+ [cytosol] + Tryptophanyl-Tyrosyl-Glutamine [cytosol]
   Genes: SLC15A1 or SLC15A2 Closed in the default model.

3124. Transport of Trptyrtyr, Extracellular
   H+ [extracellular] + Tryptophanyl-Tyrosyl-Tyrosine [extracellular] → H+ [cytosol] + Tryptophanyl-Tyrosyl-Tyrosine [cytosol]
   Genes: SLC15A1 or SLC15A2 Closed in the default model.

3125. Transport of TrpValAsp, Extracellular
   H+ [extracellular] + Tryptophanyl-Valyl-Aspartate [extracellular] → H+ [cytosol] + Tryptophanyl-Valyl-Aspartate [cytosol]
   Genes: SLC15A1 or SLC15A2 Closed in the default model.

3126. Transport of TyrAla, Extracellular
   H+ [extracellular] + Tyrosyl-Alanine [extracellular] → H+ [cytosol] + Tyrosyl-Alanine [cytosol]
   Genes: SLC15A1 or SLC15A2 Closed in the default model.

3127. Transport of TyrAlaPhe, Extracellular
   H+ [extracellular] + Tyrosyl-Alaninyl-Phenylalanine [extracellular] → H+ [cytosol] + Tyrosyl-Alaninyl-Phenylalanine [cytosol]
   Genes: SLC15A1 or SLC15A2 Closed in the default model.

3128. Transport of TyrArgGlu, Extracellular
   H+ [extracellular] + Tyrosyl-Arginyl-Glutamate [extracellular] → H+ [cytosol] + Tyrosyl-Arginyl-Glutamate [cytosol]
   Genes: SLC15A1 or SLC15A2 Closed in the default model.

3129. Transport of TyrArgSer, Extracellular
   H+ [extracellular] + Tyrosyl-Arginyl-Serine [extracellular] → H+ [cytosol] + Tyrosyl-Arginyl-Serine [cytosol]
   Genes: SLC15A1 or SLC15A2 Closed in the default model.

3130. Transport of TyrAspArg, Extracellular
   H+ [extracellular] + Tyrosyl-Aspartyl-Arginine [extracellular] → H+ [cytosol] + Tyrosyl-Aspartyl-Arginine [cytosol]
   Genes: SLC15A1 or SLC15A2 Closed in the default model.

3131. Transport of TyrCysGly, Extracellular
   H+ [extracellular] + Tyrosyl-Cysteinyl-Glycine [extracellular] → H+ [cytosol] + Tyrosyl-Cysteinyl-Glycine [cytosol]
   Genes: SLC15A1 or SLC15A2 Closed in the default model.

3132. Transport of TyrCysThr, Extracellular
   H+ [extracellular] + Tyrosyl-Cysteinyl-Threonine [extracellular] → H+ [cytosol] + Tyrosyl-Cysteinyl-Threonine [cytosol]
   Genes: SLC15A1 or SLC15A2 Closed in the default model.

3133. Transport of TyrGlu, Extracellular
   H+ [extracellular] + Tyrosyl-Glutamate [extracellular] → H+ [cytosol] + Tyrosyl-Glutamate [cytosol]
   Genes: SLC15A1 or SLC15A2 Closed in the default model.

3134. Transport of TyrLeuArg, Extracellular
   H+ [extracellular] + Tyrosyl-Leucyl-Arginine [extracellular] → H+ [cytosol] + Tyrosyl-Leucyl-Arginine [cytosol]
   Genes: SLC15A1 or SLC15A2 Closed in the default model.

3135. Transport of TyrPhetyr, Extracellular
   H+ [extracellular] + Tyrosyl-Phenylalanyl-Tyrosine [extracellular] → H+ [cytosol] + Tyrosyl-Phenylalanyl-Tyrosine [cytosol]
   Genes: SLC15A1 or SLC15A2 Closed in the default model.

3136. Transport of TyrThr, Extracellular
   H+ [extracellular] + Tyrosyl-Threonine [extracellular] → H+ [cytosol] + Tyrosyl-Threonine [cytosol]
   Genes: SLC15A1 or SLC15A2 Closed in the default model.

3137. Transport of TyrTrpPhe, Extracellular
   H+ [extracellular] + Tyrosyl-Tryptophanyl-Phenylalanine [extracellular] → H+ [cytosol] + Tyrosyl-Tryptophanyl-Phenylalanine [cytosol]
   Genes: SLC15A1 or SLC15A2 Closed in the default model.

3138. Transport of Tyrtyr, Extracellular
   H+ [extracellular] + Tyrosyl-Tyrosine [extracellular] → H+ [cytosol] + Tyrosyl-Tyrosine [cytosol]
   Genes: SLC15A1 or SLC15A2 Closed in the default model.